Propanoyl-CoA Degradation (PW500197)

Organism: Tannerella forsythia
Category: Metabolic
Propagated by homology from PW002057

Description:
The degradation of propanoyl-CoA starts with propanoyl-CoA undergoing a decarboxylase reaction by reacting with hydrogen carbonate and ATP resulting in the release of a phosphate, an ADP, a hydrogen ion and an S-methylmalonyl-CoA. This compound in turn reacts through an epimerase reaction resulting in the release of a R-methylmalonyl-CoA. This compound in turn can undergo a reversible reaction through a methylmalonyl-CoA mutase resulting in the release of a succinyl-CoA. This compound can be converted back to R-methylmalonyl-CoA through a methylmalonyl-CoA mutase. Methylmalonyl-CoA can then be converted into propanoyl-CoA through a methylmalonyl CoA decarboxylase . This compound in turn reacts with a succinate through a propionyl-CoA succinate CoA transferase resulting in the release of a propanoate and a succinyl-CoA.